One subsystem of AGORA2 Staphylococcus aureus subsp aureus 103564, a genome-scale metabolic model of Staphylococcus aureus subsp aureus 103564, version 2.01: 160 reactions and 22 genes (part 2 of 2).

82. isotetradecanoyl-CDPdiacylglycerolsn-glycerol-3-phosphate 3-phosphatidyltransferase, EC 2.7.8.5
   CDP-1,2-diisotetradecanoylglycerol (12-methyl-tridecanoyl, iso-C14) + Glycerol 3-phosphate → CMP + H+ + Phosphatidylglycerophosphate (12-methyltridecanoyl, iso-C14)  (cytosol)
   Genes: S103564_RS08300

83. isopentadecanoyl-glycerol-3-phosphate O-acyltransferase, EC 2.3.1.15
   Glycerol 3-phosphate + H+ + fa3coa,Iso-C15:0 CoA Isopentadecanoyl-CoA → 1-isopentadecanoyl-sn-glycerol 3-phosphate (13-methyl-tetradecanoyl, iso-C15) + CoA  (cytosol)
   Genes: S103564_RS08025 and S103564_RS05930

84. isopentadecanoyl-1-acylglycerol-3-phosphate O-acyltransferase, EC 2.3.1.51
   1-isopentadecanoyl-sn-glycerol 3-phosphate (13-methyl-tetradecanoyl, iso-C15) + fa3coa,Iso-C15:0 CoA Isopentadecanoyl-CoA → CoA + H+ + 1,2-diisopentadecanoyl-sn-glycerol 3-phosphate (13-methyl-tetradecanoyl, iso-C15)  (cytosol)
   Genes: S103564_RS09155

85. isopentadecanoyl-phosphatidate cytidylyltransferase, EC 2.7.7.41
   CTP + H+ + 1,2-diisopentadecanoyl-sn-glycerol 3-phosphate (13-methyl-tetradecanoyl, iso-C15) → CDP-1,2-diisopentadecanoylglycerol (13-methyl-tetradecanoyl, iso-C15) + Diphosphate  (cytosol)
   Genes: S103564_RS08190

86. isopentadecanoyl-CDPdiacylglycerolsn-glycerol-3-phosphate 3-phosphatidyltransferase, EC 2.7.8.5
   CDP-1,2-diisopentadecanoylglycerol (13-methyl-tetradecanoyl, iso-C15) + Glycerol 3-phosphate → CMP + H+ + Phosphatidylglycerophosphate (13-methyltetradecanoyl, iso-C15)  (cytosol)
   Genes: S103564_RS08300

87. isohexadecanoyl-glycerol-3-phosphate O-acyltransferase, EC 2.3.1.15
   Glycerol 3-phosphate + H+ + fa6coa,Iso-C16:0 CoA Isohexadecanoyl-CoA → 1-isohexadecanoyl-sn-glycerol 3-phosphate (14-methyl-pentadecanoyl, iso-C16) + CoA  (cytosol)
   Genes: S103564_RS08025 and S103564_RS05930

88. isohexadecanoyl-1-acylglycerol-3-phosphate O-acyltransferase, EC 2.3.1.51
   1-isohexadecanoyl-sn-glycerol 3-phosphate (14-methyl-pentadecanoyl, iso-C16) + fa6coa,Iso-C16:0 CoA Isohexadecanoyl-CoA → CoA + H+ + 1,2-diisohexadecanoyl-sn-glycerol 3-phosphate (14-methyl-pentadecanoyl, iso-C16)  (cytosol)
   Genes: S103564_RS09155

89. isohexadecanoyl-phosphatidate cytidylyltransferase, EC 2.7.7.41
   CTP + H+ + 1,2-diisohexadecanoyl-sn-glycerol 3-phosphate (14-methyl-pentadecanoyl, iso-C16) → CDP-1,2-diisohexadecanoylglycerol (14-methyl-pentadecanoyl, iso-C16) + Diphosphate  (cytosol)
   Genes: S103564_RS08190

90. isohexadecanoyl-CDPdiacylglycerolsn-glycerol-3-phosphate 3-phosphatidyltransferase, EC 2.7.8.5
   CDP-1,2-diisohexadecanoylglycerol (14-methyl-pentadecanoyl, iso-C16) + Glycerol 3-phosphate → CMP + H+ + Phosphatidylglycerophosphate (14-methylpentadecanoyl, iso-C16)  (cytosol)
   Genes: S103564_RS08300

91. isoheptadecanoyl-glycerol-3-phosphate O-acyltransferase, EC 2.3.1.15
   Glycerol 3-phosphate + fa11coa, Iso-C17:0 CoA Isoheptadecanoyl-CoA → 1-isoheptadecanoyl-sn-glycerol 3-phosphate (15-methyl-hexadecanoyl, iso-C17) + CoA  (cytosol)
   Genes: S103564_RS08025 and S103564_RS05930

92. isoheptadecanoyl-1-acylglycerol-3-phosphate O-acyltransferase, EC 2.3.1.51
   1-isoheptadecanoyl-sn-glycerol 3-phosphate (15-methyl-hexadecanoyl, iso-C17) + fa11coa, Iso-C17:0 CoA Isoheptadecanoyl-CoA → CoA + 1,2-diisoheptadecanoyl-sn-glycerol 3-phosphate (15-methyl-hexadecanoyl, iso-C17)  (cytosol)
   Genes: S103564_RS09155

93. isoheptadecanoyl-phosphatidate cytidylyltransferase, EC 2.7.7.41
   CTP + H+ + 1,2-diisoheptadecanoyl-sn-glycerol 3-phosphate (15-methyl-hexadecanoyl, iso-C17) → CDP-1,2-diisoheptadecanoylglycerol (15-methyl-hexadecanoyl, iso-C17) + Diphosphate  (cytosol)
   Genes: S103564_RS08190

94. isoheptadecanoyl-CDPdiacylglycerolsn-glycerol-3-phosphate 3-phosphatidyltransferase, EC 2.7.8.5
   CDP-1,2-diisoheptadecanoylglycerol (15-methyl-hexadecanoyl, iso-C17) + Glycerol 3-phosphate → CMP + H+ + Phosphatidylglycerophosphate (15-methyl-hexadecanoyl, iso-C17)  (cytosol)
   Genes: S103564_RS08300

95. isoheptadecanoyl-Phosphatidylglycerophosphate phosphohydrolase, EC 3.1.3.27
   H2O + Phosphatidylglycerophosphate (15-methyl-hexadecanoyl, iso-C17) → Phosphatidylglycerol (15-methyl-hexadecanoyl, iso-C17) + phosphate  (cytosol)

96. isoheptadecanoyl-CDPdiacylglycerol-serine O-phosphatidyltransferase, EC 2.7.8.8
   CDP-1,2-diisoheptadecanoylglycerol (15-methyl-hexadecanoyl, iso-C17) + L-serine → CMP + H+ + Phosphatidylserine (15-methyl-hexadecanoyl, iso-C17)  (cytosol)

97. isoheptadecanoyl-phosphatidylserine decarboxylase, EC 4.1.1.65
   H+ + Phosphatidylserine (15-methyl-hexadecanoyl, iso-C17) → CO2 + Phosphatidylethanolamine (15-methyl-hexadecanoyl, iso-C17)  (cytosol)

98. isoheptadecanoyl-phosphatidic acid phosphatase, EC 3.1.3.4
   H2O + 1,2-diisoheptadecanoyl-sn-glycerol 3-phosphate (15-methyl-hexadecanoyl, iso-C17) → 1,2-Diisoheptadecanoyl-sn-glycerol + phosphate  (cytosol)

99. isoheptadecanoyl-Diacylglycerol kinase, EC 2.7.1.107
   1,2-Diisoheptadecanoyl-sn-glycerol + ATP → ADP + H+ + 1,2-diisoheptadecanoyl-sn-glycerol 3-phosphate (15-methyl-hexadecanoyl, iso-C17)  (cytosol)
   Genes: S103564_RS09635

100. glycerol-3-phosphate cytidylyltransferase, EC 2.7.7.39
   CTP + Glycerol 3-phosphate + H+ → CDPglycerol + Diphosphate  (cytosol)
   Genes: S103564_RS13490

101. Glycerol-3-Phosphate Dehydrogenase (NAD), EC 1.1.1.94
   Glycerol 3-phosphate + NAD+ ⇌ Dihydroxyacetone phosphate + H+ + NADH  (cytosol)
   Genes: S103564_RS09850

102. Alkaline Phosphatase, EC 3.1.3.1
   Dihydroxyacetone phosphate + H2O → glycerone + phosphate  (cytosol)
   Genes: S103564_RS05540

103. glycerol-3-phosphate dehydrogenase (NADP), EC 1.1.1.94
   Glycerol 3-phosphate + NADP+ → Dihydroxyacetone phosphate + H+ + NADPH  (cytosol)
   Genes: S103564_RS09850

104. glycerol-3-phosphate dehydrogenase (ubiquinone-8), EC 1.1.99.5
   Glycerol 3-phosphate + Ubiquinone-8 → Dihydroxyacetone phosphate + Ubiquinol-8  (cytosol)
   Genes: S103564_RS08385

105. glycerol-3-phosphate dehydrogenase (menaquinone-8), EC 1.1.99.5
   Glycerol 3-phosphate + Menaquinone 8 → Dihydroxyacetone phosphate + Menaquinol 8  (cytosol)
   Genes: S103564_RS08385

106. glycerol-3-phosphate dehydrogenase (demethylmenaquinone-8), EC 1.1.99.5
   2-Demethylmenaquinone 8 + Glycerol 3-phosphate → 2-Demethylmenaquinol 8 + Dihydroxyacetone phosphate  (cytosol)
   Genes: S103564_RS08385

107. glycerol 3 phosphate dehydrogenase FAD irreversible
   FAD + Glycerol 3-phosphate → Dihydroxyacetone phosphate + FADH2  (cytosol)
   Genes: S103564_RS08385

108. Phosphatidylserine syntase (n-C18:0), EC 2.7.8.8
   CDP-1,2-dioctadecanoylglycerol + L-serine → CMP + H+ + phosphatidylserine (dioctadecanoyl, n-C18:0)  (cytosol)

109. Phosphatidylserine decarboxylase (n-C18:0), EC 4.1.1.65
   H+ + phosphatidylserine (dioctadecanoyl, n-C18:0) → CO2 + phosphatidylethanolamine (dioctadecanoyl, n-C18:0)  (cytosol)

110. anteisopentadecanoyl-UDP-glucosyltransferase (monoglucosyl)
   1,2-Dianteisopentadecanoyl-sn-glycerol + UDPglucose ⇌ H+ + Monoglucosyl-1,2 dianteisopentadecanoylglycerol + UDP  (cytosol)
   Genes: S103564_RS16015

111. anteisopentadecanoyl-UDP-glucosyltransferase (diglucosyl)
   Monoglucosyl-1,2 dianteisopentadecanoylglycerol + UDPglucose ⇌ Diglucosyl-1,2 dianteisopentadecanoylglycerol + H+ + UDP  (cytosol)
   Genes: S103564_RS16015

112. 6-carboxyhexanoate-CoA ligase, EC 6.2.1.14
   ATP + CoA + Pimelate → AMP + Pimeloyl-CoA + Diphosphate  (cytosol)

113. diacylglycerol kinase (n-C12:0), EC 2.7.1.107
   1,2-Diacyl-sn-glycerol (didodecanoyl, n-C12:0) + ATP → ADP + H+ + 1,2-didodecanoyl-sn-glycerol 3-phosphate  (cytosol)
   Genes: S103564_RS09635

114. diacylglycerol kinase (n-C14:0), EC 2.7.1.107
   1,2-Diacyl-sn-glycerol (ditetradecanoyl, n-C14:0) + ATP → ADP + H+ + 1,2-ditetradecanoyl-sn-glycerol 3-phosphate  (cytosol)
   Genes: S103564_RS09635

115. diacylglycerol kinase (n-C14:1), EC 2.7.1.107
   1,2-Diacyl-sn-glycerol (ditetradec-7-enoyl, n-C14:1) + ATP → ADP + H+ + 1,2-ditetradec-7-enoyl-sn-glycerol 3-phosphate  (cytosol)
   Genes: S103564_RS09635

116. diacylglycerol kinase (n-C16:0), EC 2.7.1.107
   1,2-Diacyl-sn-glycerol (dihexadecanoyl, n-C16:0) + ATP → ADP + H+ + 1,2-dihexadecanoyl-sn-glycerol 3-phosphate  (cytosol)
   Genes: S103564_RS09635

117. diacylglycerol kinase (n-C16:1), EC 2.7.1.107
   1,2-Diacyl-sn-glycerol (dihexadec-9-enoyl, n-C16:1) + ATP → ADP + H+ + 1,2-dihexadec-9-enoyl-sn-glycerol 3-phosphate  (cytosol)
   Genes: S103564_RS09635

118. diacylglycerol kinase (n-C18:1), EC 2.7.1.107
   1,2-Diacyl-sn-glycerol (dioctadec-11-enoyl, n-C18:1) + ATP → ADP + H+ + 1,2-dioctadec-11-enoyl-sn-glycerol 3-phosphate  (cytosol)
   Genes: S103564_RS09635

119. Glycerophosphodiester Phosphodiesterase (Glycerophosphocholine), EC 3.1.4.2, 3.1.4.46
   sn-Glycero-3-phosphocholine + H2O → Choline + Glycerol 3-phosphate + H+  (cytosol)
   Genes: (S103564_RS15515 or S103564_RS13775) or (S103564_RS05965 or S103564_RS09125 or S103564_RS12430)

120. anteisopentadecanoyl-Diacylglycerol kinase, EC 2.7.1.107
   1,2-Dianteisopentadecanoyl-sn-glycerol + ATP → ADP + H+ + 1,2-dianteisopentadecanoyl-sn-glycerol 3-phosphate (12-methyl-tetradecanoyl, anteiso-C15)  (cytosol)
   Genes: S103564_RS09635

121. isohexadecanoyl-Diacylglycerol kinase, EC 2.7.1.107
   1,2-Diisohexadecanoyl-sn-glycerol + ATP → ADP + H+ + 1,2-diisohexadecanoyl-sn-glycerol 3-phosphate (14-methyl-pentadecanoyl, iso-C16)  (cytosol)
   Genes: S103564_RS09635

122. isopentadecanoyl-Diacylglycerol kinase, EC 2.7.1.107
   1,2-Diisopentadecanoyl-sn-glycerol + ATP → ADP + H+ + 1,2-diisopentadecanoyl-sn-glycerol 3-phosphate (13-methyl-tetradecanoyl, iso-C15)  (cytosol)
   Genes: S103564_RS09635

123. isotetradecanoyl-Diacylglycerol kinase, EC 2.7.1.107
   1,2-Diisotetradecanoyl-sn-glycerol + ATP → ADP + H+ + 1,2-diisotetradecanoyl-sn-glycerol 3-phosphate (12-methyl-tridecanoyl, iso-C14)  (cytosol)
   Genes: S103564_RS09635

124. Lysophospholipase L1 (2-acylglycerophosphoethanolamine, n-C12:0), EC 3.1.1.5
   1-Acyl-sn-glycero-3-phosphoethanolamine (n-C12:0) + H2O → laurate + sn-Glycero-3-phosphoethanolamine + H+  (cytosol)
   Genes: S103564_RS07640 or S103564_RS08390

125. Glycerophosphodiester phosphodiesterase (Glycerophosphoethanolamine), EC 3.1.4.46
   sn-Glycero-3-phosphoethanolamine + H2O → Ethanolamine + Glycerol 3-phosphate + H+  (cytosol)
   Genes: (S103564_RS15515 or S103564_RS13775) or (S103564_RS12430 or S103564_RS09125 or S103564_RS05965)

126. Lysophospholipase L1 (2-acylglycerophosphoethanolamine, n-C14:0), EC 3.1.1.5
   1-Acyl-sn-glycero-3-phosphoethanolamine (n-C14:0) + H2O → sn-Glycero-3-phosphoethanolamine + H+ + tetradecanoate (n-C14:0)  (cytosol)
   Genes: S103564_RS08390 or S103564_RS07640

127. Lysophospholipase L1 (2-acylglycerophosphoethanolamine, n-C14:1), EC 3.1.1.5
   1-Acyl-sn-glycero-3-phosphoethanolamine (n-C14:1) + H2O → sn-Glycero-3-phosphoethanolamine + H+ + tetradecenoate (n-C14:1)  (cytosol)
   Genes: S103564_RS07640 or S103564_RS08390

128. Lysophospholipase L1 (2-acylglycerophosphoethanolamine, n-C16:0), EC 3.1.1.5
   1-Acyl-sn-glycero-3-phosphoethanolamine (n-C16:0) + H2O → sn-Glycero-3-phosphoethanolamine + H+ + Hexadecanoate (n-C16:0)  (cytosol)
   Genes: S103564_RS08390 or S103564_RS07640

129. Lysophospholipase L1 (2-acylglycerophosphoethanolamine, n-C16:1), EC 3.1.1.5
   1-Acyl-sn-glycero-3-phosphoethanolamine (n-C16:1) + H2O → sn-Glycero-3-phosphoethanolamine + H+ + Hexadecenoate (n-C16:1)  (cytosol)
   Genes: S103564_RS07640 or S103564_RS08390

130. Lysophospholipase L1 (2-acylglycerophosphoethanolamine, n-C18:0), EC 3.1.1.5
   1-Acyl-sn-glycero-3-phosphoethanolamine (n-C18:0) + H2O → sn-Glycero-3-phosphoethanolamine + H+ + octadecanoate (n-C18:0)  (cytosol)
   Genes: S103564_RS08390 or S103564_RS07640

131. Lysophospholipase L1 (2-acylglycerophosphoethanolamine, n-C18:1), EC 3.1.1.5
   1-Acyl-sn-glycero-3-phosphoethanolamine (n-C18:1) + H2O → sn-Glycero-3-phosphoethanolamine + H+ + octadecenoate (n-C18:1)  (cytosol)
   Genes: S103564_RS07640 or S103564_RS08390

132. Lysophospholipase L1 (2-acylglycerophosphoglycerol, n-C12:0), EC 3.1.1.5
   1-Acyl-sn-glycero-3-phosphoglycerol (n-C12:0) + H2O → laurate + Glycerophosphoglycerol + H+  (cytosol)
   Genes: S103564_RS07640 or S103564_RS08390

133. Glycerophosphodiester phosphodiesterase (Glycerophosphoglycerol), EC 3.1.4.46
   Glycerophosphoglycerol + H2O → Glycerol 3-phosphate + Glycerol + H+  (cytosol)
   Genes: (S103564_RS13775 or S103564_RS15515) or (S103564_RS05965 or S103564_RS09125 or S103564_RS12430)

134. Lysophospholipase L1 (2-acylglycerophosphoglycerol, n-C14:0), EC 3.1.1.5
   1-Acyl-sn-glycero-3-phosphoglycerol (n-C14:0) + H2O → Glycerophosphoglycerol + H+ + tetradecanoate (n-C14:0)  (cytosol)
   Genes: S103564_RS08390 or S103564_RS07640

135. Lysophospholipase L1 (2-acylglycerophosphoglycerol, n-C14:1), EC 3.1.1.5
   1-Acyl-sn-glycero-3-phosphoglycerol (n-C14:1) + H2O → Glycerophosphoglycerol + H+ + tetradecenoate (n-C14:1)  (cytosol)
   Genes: S103564_RS07640 or S103564_RS08390

136. Lysophospholipase L1 (2-acylglycerophosphoglycerol, n-C16:0), EC 3.1.1.5
   1-Acyl-sn-glycero-3-phosphoglycerol (n-C16:0) + H2O → Glycerophosphoglycerol + H+ + Hexadecanoate (n-C16:0)  (cytosol)
   Genes: S103564_RS08390 or S103564_RS07640

137. Lysophospholipase L1 (2-acylglycerophosphoglycerol, n-C16:1), EC 3.1.1.5
   1-Acyl-sn-glycero-3-phosphoglycerol (n-C16:1) + H2O → Glycerophosphoglycerol + H+ + Hexadecenoate (n-C16:1)  (cytosol)
   Genes: S103564_RS07640 or S103564_RS08390

138. Lysophospholipase L1 (2-acylglycerophosphoglycerol, n-C18:0), EC 3.1.1.5
   1-Acyl-sn-glycero-3-phosphoglycerol (n-C18:0) + H2O → Glycerophosphoglycerol + H+ + octadecanoate (n-C18:0)  (cytosol)
   Genes: S103564_RS07640 or S103564_RS08390

139. Lysophospholipase L1 (2-acylglycerophosphoglycerol, n-C18:1), EC 3.1.1.5
   1-Acyl-sn-glycero-3-phosphoglycerol (n-C18:1) + H2O → Glycerophosphoglycerol + H+ + octadecenoate (n-C18:1)  (cytosol)
   Genes: S103564_RS07640 or S103564_RS08390

140. Lysophospholipase L2 (2-acylglycerophosphotidate, n-C12:0), EC 3.1.1.5
   2-dodecanoyl-sn-glycerol 3-phosphate + H2O → laurate + Glycerol 3-phosphate + 2 H+  (cytosol)
   Genes: S103564_RS08390 or S103564_RS07640

141. Lysophospholipase L2 (2-acylglycerophosphotidate, n-C14:0), EC 3.1.1.5
   2-tetradecanoyl-sn-glycerol 3-phosphate + H2O → Glycerol 3-phosphate + 2 H+ + tetradecanoate (n-C14:0)  (cytosol)
   Genes: S103564_RS08390 or S103564_RS07640

142. Lysophospholipase L2 (2-acylglycerophosphotidate, n-C14:1), EC 3.1.1.5
   2-tetradec-7-enoyl-sn-glycerol 3-phosphate + H2O → Glycerol 3-phosphate + 2 H+ + tetradecenoate (n-C14:1)  (cytosol)
   Genes: S103564_RS08390 or S103564_RS07640

143. Lysophospholipase L2 (2-acylglycerophosphotidate, n-C16:0), EC 3.1.1.5
   2-hexadecanoyl-sn-glycerol 3-phosphate + H2O → Glycerol 3-phosphate + 2 H+ + Hexadecanoate (n-C16:0)  (cytosol)
   Genes: S103564_RS08390 or S103564_RS07640

144. Lysophospholipase L2 (2-acylglycerophosphotidate, n-C16:1), EC 3.1.1.5
   2-hexadec-9-enoyl-sn-glycerol 3-phosphate + H2O → Glycerol 3-phosphate + 2 H+ + Hexadecenoate (n-C16:1)  (cytosol)
   Genes: S103564_RS08390 or S103564_RS07640

145. Lysophospholipase L2 (2-acylglycerophosphotidate, n-C18:0), EC 3.1.1.5
   2-octadecanoyl-sn-glycerol 3-phosphate + H2O → Glycerol 3-phosphate + 2 H+ + octadecanoate (n-C18:0)  (cytosol)
   Genes: S103564_RS08390 or S103564_RS07640

146. Lysophospholipase L2 (2-acylglycerophosphotidate, n-C18:1), EC 3.1.1.5
   2-octadec-11-enoyl-sn-glycerol 3-phosphate + H2O → Glycerol 3-phosphate + 2 H+ + octadecenoate (n-C18:1)  (cytosol)
   Genes: S103564_RS07640 or S103564_RS08390

147. Lysophospholipase L2 (2-acylglycerophosphoethanolamine, n-C12:0), EC 3.1.1.5
   2-Acyl-sn-glycero-3-phosphoethanolamine (n-C12:0) + H2O → laurate + sn-Glycero-3-phosphoethanolamine + H+  (cytosol)
   Genes: S103564_RS07640 or S103564_RS08390

148. Lysophospholipase L2 (2-acylglycerophosphoethanolamine, n-C14:0), EC 3.1.1.5
   2-Acyl-sn-glycero-3-phosphoethanolamine (n-C14:0) + H2O → sn-Glycero-3-phosphoethanolamine + H+ + tetradecanoate (n-C14:0)  (cytosol)
   Genes: S103564_RS08390 or S103564_RS07640

149. Lysophospholipase L2 (2-acylglycerophosphoethanolamine, n-C14:1), EC 3.1.1.5
   2-Acyl-sn-glycero-3-phosphoethanolamine (n-C14:1) + H2O → sn-Glycero-3-phosphoethanolamine + H+ + tetradecenoate (n-C14:1)  (cytosol)
   Genes: S103564_RS07640 or S103564_RS08390

150. Lysophospholipase L2 (2-acylglycerophosphoethanolamine, n-C16:0), EC 3.1.1.5
   2-Acyl-sn-glycero-3-phosphoethanolamine (n-C16:0) + H2O → sn-Glycero-3-phosphoethanolamine + H+ + Hexadecanoate (n-C16:0)  (cytosol)
   Genes: S103564_RS07640 or S103564_RS08390

151. Lysophospholipase L2 (2-acylglycerophosphoethanolamine, n-C16:1), EC 3.1.1.5
   2-Acyl-sn-glycero-3-phosphoethanolamine (n-C16:1) + H2O → sn-Glycero-3-phosphoethanolamine + H+ + Hexadecenoate (n-C16:1)  (cytosol)
   Genes: S103564_RS08390 or S103564_RS07640

152. Lysophospholipase L2 (2-acylglycerophosphoethanolamine, n-C18:0), EC 3.1.1.5
   2-Acyl-sn-glycero-3-phosphoethanolamine (n-C18:0) + H2O → sn-Glycero-3-phosphoethanolamine + H+ + octadecanoate (n-C18:0)  (cytosol)
   Genes: S103564_RS07640 or S103564_RS08390

153. Lysophospholipase L2 (2-acylglycerophosphoethanolamine, n-C18:1), EC 3.1.1.5
   2-Acyl-sn-glycero-3-phosphoethanolamine (n-C18:1) + H2O → sn-Glycero-3-phosphoethanolamine + H+ + octadecenoate (n-C18:1)  (cytosol)
   Genes: S103564_RS07640 or S103564_RS08390

154. Lysophospholipase L2 (2-acylglycerophosphoglycerol, n-C12:0), EC 3.1.1.5
   2-Acyl-sn-glycero-3-phosphoglycerol (n-C12:0) + H2O → laurate + Glycerophosphoglycerol + H+  (cytosol)
   Genes: S103564_RS07640 or S103564_RS08390

155. Lysophospholipase L2 (2-acylglycerophosphoglycerol, n-C14:0), EC 3.1.1.5
   2-Acyl-sn-glycero-3-phosphoglycerol (n-C14:0) + H2O → Glycerophosphoglycerol + H+ + tetradecanoate (n-C14:0)  (cytosol)
   Genes: S103564_RS07640 or S103564_RS08390

156. Lysophospholipase L2 (2-acylglycerophosphoglycerol, n-C14:1), EC 3.1.1.5
   2-Acyl-sn-glycero-3-phosphoglycerol (n-C14:1) + H2O → Glycerophosphoglycerol + H+ + tetradecenoate (n-C14:1)  (cytosol)
   Genes: S103564_RS07640 or S103564_RS08390

157. Lysophospholipase L2 (2-acylglycerophosphoglycerol, n-C16:0), EC 3.1.1.5
   2-Acyl-sn-glycero-3-phosphoglycerol (n-C16:0) + H2O → Glycerophosphoglycerol + H+ + Hexadecanoate (n-C16:0)  (cytosol)
   Genes: S103564_RS07640 or S103564_RS08390

158. Lysophospholipase L2 (2-acylglycerophosphoglycerol, n-C16:1), EC 3.1.1.5
   2-Acyl-sn-glycero-3-phosphoglycerol (n-C16:1) + H2O → Glycerophosphoglycerol + H+ + Hexadecenoate (n-C16:1)  (cytosol)
   Genes: S103564_RS08390 or S103564_RS07640

159. Lysophospholipase L2 (2-acylglycerophosphoglycerol, n-C18:0), EC 3.1.1.5
   2-Acyl-sn-glycero-3-phosphoglycerol (n-C18:0) + H2O → Glycerophosphoglycerol + H+ + octadecanoate (n-C18:0)  (cytosol)
   Genes: S103564_RS08390 or S103564_RS07640

160. Lysophospholipase L2 (2-acylglycerophosphoglycerol, n-C18:1), EC 3.1.1.5
   2-Acyl-sn-glycero-3-phosphoglycerol (n-C18:1) + H2O → Glycerophosphoglycerol + H+ + octadecenoate (n-C18:1)  (cytosol)
   Genes: S103564_RS07640 or S103564_RS08390

Subsystem: Glycerophospholipid metabolism